blankName (saracardoso/Metabolic_Models): Carnitine shuttle (cytosolic)
Organism: Homo sapiens
56 reactions and 3 genes.

1. MAR02591, EC 2.3.1.21
   CoA + O-acetylcarnitine => acetyl-CoA + L-carnitine  (cytosol)
   Genes: CPT1A or CPT1C or CPT1B
   Evidence: PMID 14598172, 2351134, 6361812, 8132483
   KEGG R02396; MetaNetX MNXR96926 Closed in the default model.

2. MAR00159, EC 2.3.1.21
   butyryl-CoA + L-carnitine <=> CoA + O-butanoylcarnitine  (cytosol)
   Genes: CPT1A or CPT1C or CPT1B
   Evidence: PMID 12133002, 4475632, 5810070

3. MAR02599, EC 2.3.1.21
   CoA + malonyl-carnitin <=> L-carnitine + malonyl-CoA  (cytosol)
   Genes: CPT1A or CPT1C or CPT1B
   Evidence: PMID 1735445, 1988962, 2355017, 6361812, 7892212
   KEGG R01923; MetaNetX MNXR105343, MNXR107232

4. MAR02605, EC 2.3.1.21
   CoA + tridecanoylcarnitine <=> L-carnitine + tridecanoyl-CoA  (cytosol)
   Genes: CPT1A or CPT1C or CPT1B

5. MAR02611, EC 2.3.1.21
   (9E)-tetradecenoyl-CoA + L-carnitine <=> CoA + tetradecenoylcarnitine(5)  (cytosol)
   Genes: CPT1A or CPT1C or CPT1B

6. MAR02614, EC 2.3.1.21
   (7Z)-tetradecenoyl-CoA + L-carnitine <=> CoA + tetradecenoylcarnitine(7)  (cytosol)
   Genes: CPT1A or CPT1C or CPT1B

7. MAR02620, EC 2.3.1.21
   5-tetradecenoyl-CoA + L-carnitine <=> CoA + tetradecenoylcarnitine(9)  (cytosol)
   Genes: CPT1A or CPT1C or CPT1B

8. MAR02623, EC 2.3.1.21
   CoA + pentadecanoylcarnitine <=> L-carnitine + pentadecanoyl-CoA  (cytosol)
   Genes: CPT1A or CPT1C or CPT1B

9. MAR02633, EC 2.3.1.21
   7-hexadecenoyl-CoA + L-carnitine <=> CoA + hexadecenoylcarnitine(9)  (cytosol)
   Genes: CPT1A or CPT1C or CPT1B

10. MAR02636, EC 2.3.1.21
   CoA + palmitoleoyl-carnitine <=> L-carnitine + palmitoleoyl-CoA  (cytosol)
   Genes: CPT1A or CPT1C or CPT1B
   Evidence: PMID 1735445, 1988962, 2355017, 6361812, 7892212
   KEGG R01923; MetaNetX MNXR107232

11. MAR02642, EC 2.3.1.21
   CoA + heptadecanoylcarnitine <=> heptadecanoyl-CoA + L-carnitine  (cytosol)
   Genes: CPT1A or CPT1C or CPT1B

12. MAR02648, EC 2.3.1.21
   (10Z)-heptadecenoyl-CoA + L-carnitine <=> CoA + heptadecenoylcarnitine(7)  (cytosol)
   Genes: CPT1A or CPT1C or CPT1B

13. MAR02651, EC 2.3.1.21
   9-heptadecenoyl-CoA + L-carnitine <=> CoA + heptadecenoylcarnitine(8)  (cytosol)
   Genes: CPT1A or CPT1C or CPT1B

14. MAR02657, EC 2.3.1.21
   (13Z)-octadecenoyl-CoA + L-carnitine <=> CoA + octadecenoylcarnitine(5)  (cytosol)
   Genes: CPT1A or CPT1C or CPT1B

15. MAR02660, EC 2.3.1.21
   CoA + octadecenoylcarnitine(7) <=> cis-vaccenoyl-CoA + L-carnitine  (cytosol)
   Genes: CPT1A or CPT1C or CPT1B

16. MAR02663, EC 2.3.1.21
   CoA + L-oleoylcarnitine <=> L-carnitine + oleoyl-CoA  (cytosol)
   Genes: CPT1A or CPT1C or CPT1B
   Evidence: PMID 1735445, 1988962, 2355017, 6361812, 7892212

17. MAR02666, EC 2.3.1.21
   (9E)-octadecenoyl-CoA + L-carnitine <=> (9E)-octadecenoylcarnitine + CoA  (cytosol)
   Genes: CPT1A or CPT1C or CPT1B

18. MAR02669, EC 2.3.1.21
   (7Z)-octadecenoyl-CoA + L-carnitine <=> CoA + octadecenoylcarnitine(11)  (cytosol)
   Genes: CPT1A or CPT1C or CPT1B

19. MAR02672, EC 2.3.1.21
   (6Z,9Z)-octadecadienoyl-CoA + L-carnitine => (6Z,9Z)-octadecadienoylcarnitine + CoA  (cytosol)
   Genes: CPT1A or CPT1C or CPT1B Closed in the default model.

20. MAR02675, EC 2.3.1.21
   CoA + nonadecanoylcarnitine <=> L-carnitine + nonadecanoyl-CoA  (cytosol)
   Genes: CPT1A or CPT1C or CPT1B

21. MAR02678, EC 2.3.1.21
   CoA + eicosanoylcarnitine <=> eicosanoyl-CoA + L-carnitine  (cytosol)
   Genes: CPT1A or CPT1C or CPT1B

22. MAR02681, EC 2.3.1.21
   (13Z)-eicosenoyl-CoA + L-carnitine <=> CoA + eicosenoylcarnitine(7)  (cytosol)
   Genes: CPT1A or CPT1C or CPT1B

23. MAR02684, EC 2.3.1.21
   (11Z)-eicosenoyl-CoA + L-carnitine <=> CoA + eicosenoylcarnitine(9)  (cytosol)
   Genes: CPT1A or CPT1C or CPT1B

24. MAR02687, EC 2.3.1.21
   9-eicosenoyl-CoA + L-carnitine <=> CoA + eicosenoylcarnitine(11)  (cytosol)
   Genes: CPT1A or CPT1C or CPT1B

25. MAR02690, EC 2.3.1.21
   (8Z,11Z)-eicosadienoyl-CoA + L-carnitine <=> (8Z,11Z)-eicosadienoylcarnitine + CoA  (cytosol)
   Genes: CPT1A or CPT1C or CPT1B

26. MAR02693, EC 2.3.1.21
   (5Z,8Z,11Z)-eicosatrienoyl-CoA + L-carnitine <=> (5Z,8Z,11Z)-eicosatrienoylcarnitine + CoA  (cytosol)
   Genes: CPT1A or CPT1C or CPT1B

27. MAR02699, EC 2.3.1.21
   CoA + heneicosanoylcarnitine <=> heneicosanoyl-CoA + L-carnitine  (cytosol)
   Genes: CPT1A or CPT1C or CPT1B

28. MAR02702, EC 2.3.1.21
   CoA + docosanoylcarnitine <=> docosanoyl-CoA + L-carnitine  (cytosol)
   Genes: CPT1A or CPT1C or CPT1B

29. MAR02705, EC 2.3.1.21
   (13Z)-docosenoyl-CoA + L-carnitine <=> CoA + docosenoylcarnitine  (cytosol)
   Genes: CPT1A or CPT1C or CPT1B

30. MAR02708, EC 2.3.1.21
   (11Z)-docosenoyl-CoA + L-carnitine <=> CoA + docosenoylcarnitine(11)  (cytosol)
   Genes: CPT1A or CPT1C or CPT1B

31. MAR02711, EC 2.3.1.21
   CoA + octadecatrienoylcarnitine <=> L-carnitine + linolenoyl-CoA  (cytosol)
   Genes: CPT1A or CPT1C or CPT1B

32. MAR02714, EC 2.3.1.21
   (6Z,9Z,12Z,15Z)-octadecatetraenoyl-CoA + L-carnitine => (6Z,9Z,12Z,15Z)-octadecatetraenoylcarnitine + CoA  (cytosol)
   Genes: CPT1A or CPT1C or CPT1B Closed in the default model.

33. MAR02717, EC 2.3.1.21
   (8Z,11Z,14Z,17Z)-eicosatetraenoyl-CoA + L-carnitine <=> (8Z,11Z,14Z,17Z)-eicosatetraenoylcarnitine + CoA  (cytosol)
   Genes: CPT1A or CPT1C or CPT1B

34. MAR02720, EC 2.3.1.21
   (5Z,8Z,11Z,14Z,17Z)-eicosapentaenoyl-CoA + L-carnitine <=> (5Z,8Z,11Z,14Z,17Z)-eicosapentaenoylcarnitine + CoA  (cytosol)
   Genes: CPT1A or CPT1C or CPT1B

35. MAR02726, EC 2.3.1.21
   (7Z,10Z,13Z,16Z,19Z)-docosapentaenoyl-CoA + L-carnitine <=> (7Z,10Z,13Z,16Z,19Z)-docosapentaenoylcarnitine + CoA  (cytosol)
   Genes: CPT1A or CPT1C or CPT1B

36. MAR02730, EC 2.3.1.21
   (4Z,7Z,10Z,13Z,16Z,19Z)-docosahexaenoyl-CoA + L-carnitine <=> CoA + docosahexaenoylcarnitine  (cytosol)
   Genes: CPT1A or CPT1C or CPT1B

37. MAR02733, EC 2.3.1.21
   (11Z,14Z,17Z)-eicosatrienoyl-CoA + L-carnitine <=> (11Z,14Z,17Z)-eicosatrienoylcarnitine + CoA  (cytosol)
   Genes: CPT1A or CPT1C or CPT1B

38. MAR02736, EC 2.3.1.21
   13,16,19-docosatrienoyl-CoA + L-carnitine <=> 13,16,19-docosatrienoylcarnitine + CoA  (cytosol)
   Genes: CPT1A or CPT1C or CPT1B

39. MAR02739, EC 2.3.1.21
   10,13,16,19-docosatetraenoyl-CoA + L-carnitine <=> 10,13,16,19-docosatetraenoylcarnitine + CoA  (cytosol)
   Genes: CPT1A or CPT1C or CPT1B

40. MAR02742, EC 2.3.1.21
   CoA + linoleic-carnitine <=> L-carnitine + linoleoyl-CoA  (cytosol)
   Genes: CPT1A or CPT1C or CPT1B
   Evidence: PMID 1735445, 1988962, 2355017, 6361812, 7892212
   KEGG R01923; MetaNetX MNXR107232

41. MAR02746, EC 2.3.1.21
   CoA + gamma-linolenoylcarnitine <=> gamma-linolenoyl-CoA + L-carnitine  (cytosol)
   Genes: CPT1A or CPT1C or CPT1B

42. MAR02752, EC 2.3.1.21
   CoA + eicosatrienoylcarnitine <=> dihomo-gamma-linolenoyl-CoA + L-carnitine  (cytosol)
   Genes: CPT1A or CPT1C or CPT1B

43. MAR02755, EC 2.3.1.21
   arachidonyl-carnitine + CoA <=> arachidonyl-CoA + L-carnitine  (cytosol)
   Genes: CPT1A or CPT1C or CPT1B
   Evidence: PMID 1735445, 1988962, 2355017, 6361812, 7892212
   KEGG R01923; MetaNetX MNXR107232, MNXR96400

44. MAR02759, EC 2.3.1.21
   (7Z,10Z,13Z,16Z)-docosatetraenoyl-CoA + L-carnitine <=> CoA + ocosatetraenoylcarnitine  (cytosol)
   Genes: CPT1A or CPT1C or CPT1B

45. MAR02762, EC 2.3.1.21
   (4Z,7Z,10Z,13Z,16Z)-docosapentaenoyl-CoA + L-carnitine <=> (4Z,7Z,10Z,13Z,16Z)-docosapentaenoylcarnitine + CoA  (cytosol)
   Genes: CPT1A or CPT1C or CPT1B

46. MAR02768, EC 2.3.1.21
   (11Z,14Z)-eicosadienoyl-CoA + L-carnitine <=> CoA + eicosadienoylcarnitine  (cytosol)
   Genes: CPT1A or CPT1C or CPT1B

47. MAR02771, EC 2.3.1.21
   (13Z,16Z)-docosadienoyl-CoA + L-carnitine <=> (13Z,16Z)-docosadienoylcarnitine + CoA + H+  (cytosol)
   Genes: CPT1A or CPT1C or CPT1B

48. MAR02774, EC 2.3.1.21
   10,13,16-docosatrienoyl-CoA + L-carnitine <=> 10,13,16-docosatrienoylcarnitine + CoA  (cytosol)
   Genes: CPT1A or CPT1C or CPT1B

49. MAR02877, EC 2.3.1.21
   12,15,18,21-tetracosatetraenoyl-CoA + L-carnitine <=> 12,15,18,21-tetracosatetraenoylcarnitine + CoA  (cytosol)
   Genes: CPT1A or CPT1C or CPT1B

50. MAR03521
   4(R),8-dimethyl-nonanoyl-CoA + L-carnitine <=> 4,8-dimethylnonanoylcarnitine + CoA  (cytosol)
   MetaNetX MNXR96377

51. MAR02594, EC 2.3.1.21
   CoA + O-propanoylcarnitine => L-carnitine + propanoyl-CoA  (cytosol)
   Genes: CPT1A or CPT1C or CPT1B
   Evidence: PMID 12133002, 4475632, 5810070 Closed in the default model.

52. MAR02602, EC 2.3.1.21
   CoA + dodecanoylcarnitine => lauroyl-CoA + L-carnitine  (cytosol)
   Genes: CPT1A or CPT1C or CPT1B Closed in the default model.

53. MAR02608, EC 2.3.1.21
   CoA + tetradecanoylcarnitine => L-carnitine + myristoyl-CoA  (cytosol)
   Genes: CPT1A or CPT1C or CPT1B Closed in the default model.

54. MAR02626, EC 2.3.1.21
   CoA + L-palmitoylcarnitine => L-carnitine + palmitoyl-CoA  (cytosol)
   Genes: CPT1A or CPT1C or CPT1B
   Evidence: PMID 1735445, 1988962, 2355017, 6361812, 7892212, 14517221, 9691089, 11790793, 14711372, 11356169, 9344464
   KEGG R01923; MetaNetX MNXR107232, MNXR96384 Closed in the default model.

55. MAR02654, EC 2.3.1.21
   CoA + stearoylcarnitine => L-carnitine + stearoyl-CoA  (cytosol)
   Genes: CPT1A or CPT1C or CPT1B Closed in the default model.

56. MAR03032, EC 2.3.1.21
   CoA + L-octanoylcarnitine => L-carnitine + octanoyl-CoA  (cytosol)
   Genes: CPT1A or CPT1C or CPT1B
   Evidence: PMID 1735445, 1988962, 2355017, 6361812, 7892212
   KEGG R03779 Closed in the default model.

Genes: CPT1A, CPT1C, CPT1B